One subsystem of modelSbo (franciscozorrilla/Chalmers-iGEM2018), a genome-scale metabolic model of an organism or community that the file does not name: 16 reactions and 17 genes.

reaction | equation | compartment | EC | gene rule | PMID
aspartate kinase | ATP + L-aspartate -> 4-phospho-L-aspartate + ADP | cytoplasm | 2.7.2.4 | KQC44364.1 | -
aspartate-semialdehyde dehydrogenase | 4-phospho-L-aspartate + H+ + NADPH -> L-aspartate 4-semialdehyde + NADP(+) + phosphate | cytoplasm | 1.2.1.11 | KQC44820.1 | -
homoserine dehydrogenase (NADH) | H+ + L-aspartate 4-semialdehyde + NADH -> L-homoserine + NAD | cytoplasm | 1.1.1.3 | KQC42848.1 | -
homoserine dehydrogenase (NADP) | H+ + L-aspartate 4-semialdehyde + NADPH -> L-homoserine + NADP(+) | cytoplasm | 1.1.1.3 | KQC42848.1 | -
homocitrate synthase | 2-oxoglutarate + acetyl-CoA + H2O -> CoA + H+ + homocitrate | nucleus | 2.3.3.14 | KQC45082.1 or KQC45128.1 | -
homocitrate synthase | 2-oxoglutarate + acetyl-CoA + H2O -> CoA + H+ + homocitrate | mitochondrion | 2.3.3.14 | KQC45082.1 or KQC45128.1 | -
2-methylcitrate dehydratase | homocitrate <-> but-1-ene-1,2,4-tricarboxylic acid + H2O | mitochondrion | 4.2.1.36 | KQC44750.1 | -
homoacontinate hydratase | but-1-ene-1,2,4-tricarboxylic acid + H2O <-> homoisocitrate | mitochondrion | 4.2.1.36 | KQC42388.1 or KQC43149.1 or KQC44750.1 | -
homoisocitrate dehydrogenase | homoisocitrate + NAD -> 2-oxoadipic acid + CO2 + H+ + NADH | mitochondrion | 1.1.1.87 | KQC41021.1 or KQC43295.1 | -
2-aminoadipate transaminase | 2-oxoadipic acid + L-glutamate <-> 2-oxoglutarate + L-2-aminoadipate | cytoplasm | 2.6.1.39, 2.6.1.57, 2.6.1.7 | KQC43024.1 or KQC44052.1 or KQC44463.1 | -
phenylalanine transaminase | 2-oxoglutarate + L-phenylalanine <-> keto-phenylpyruvate + L-glutamate | cytoplasm | 2.6.1.39, 2.6.1.57 | KQC44052.1 | -
saccharopine dehydrogenase (NADP, L-glutamate forming) | H+ + L-allysine + L-glutamate + NADPH -> H2O + L-saccharopine + NADP(+) | cytoplasm | 1.5.1.10 | KQC41304.1 | -
saccharopine dehydrogenase (NAD, L-lysine forming) | H2O + L-saccharopine + NAD -> 2-oxoglutarate + H+ + L-lysine + NADH | cytoplasm | 1.5.1.7 | KQC43177.1 | -
tryptophan transaminase | 2-oxoglutarate + L-tryptophan -> indole-3-pyruvate + L-glutamate | cytoplasm | 2.6.1.39, 2.6.1.57 | KQC44052.1 | -
tyrosine transaminase | 3-(4-hydroxyphenyl)pyruvate + L-glutamate <-> 2-oxoglutarate + L-tyrosine | cytoplasm | 2.6.1.39, 2.6.1.57 | KQC44052.1 | -
L-aminoadipate-semialdehyde dehydrogenase (NADPH) | ATP + H+ + L-2-aminoadipate + NADPH -> AMP + diphosphate + L-allysine + NADP(+) | cytoplasm | 1.2.1.31, 1.2.1.95, 2.7.8.7 | KQC45525.1 and KQC44011.1 | -

Subsystem: Lysine biosynthesis